A KEGG organism pathway
Organism: Elizabethkingia anophelis FMS-007 (Prokaryotes > Bacteria > Bacteroidota > Elizabethkingia)
Derived from the reference map by orthology, which does not show that the pathway is active here.

Genes
- M876_15855: transcription-repair coupling factor [K03723; EC 5.6.2.4]
- M876_05110: excinuclease ABC subunit A [K03701]
- M876_08405: excinuclease ABC subunit A [K03701]
- M876_17450: excinuclease ABC subunit B [K03702]
- M876_00715: excinuclease ABC subunit C [K03703]
- M876_05305: ATP-dependent DNA helicase [K03657; EC 5.6.2.4]
- M876_05345: DNA polymerase I [K02335; EC 2.7.7.7]
- M876_03995: DNA ligase [K01972; EC 6.5.1.2]

This pathway is Nucleotide excision repair - Elizabethkingia anophelis FMS-007.
KEGG pathway emn03420
Class: Genetic Information Processing > Replication and repair
